One subsystem of 191610.3 (emmamglass/ProbioticsAndWomensHealth), a genome-scale metabolic model of Corynebacterium atypicum: 6 reactions and 1 gene.
The model file names no subsystems; reactions are grouped by the subsystem or pathway that their identifiers have in BiGG, VMH, KEGG or MetaCyc, so a group may be only a fragment of its pathway.
The model names genes by KEGG entries, such as cax:CATYP_05990. These are probably homologs, not this organism's own genes.

1. 2-(2'-methylthio)ethylmalate hydroxymutase, EC 5.4.4.-
   2-(2'-Methylthio)ethylmalate ⇌ 3-(2'-Methylthio)ethylmalate  (cytosol)
   Genes: cax:CATYP_05990

2. 2-(3'-methylthio)heptylmalate hydroxymutase, EC 5.4.4.-
   2-(7'-Methylthio)heptylmalate ⇌ 3-(7'-Methylthio)heptylmalate  (cytosol)
   Genes: cax:CATYP_05990

3. 2-(3'-methylthio)butylmalate hydroxymutase, EC 5.4.4.-
   2-(4'-Methylthio)butylmalate ⇌ 3-(4'-Methylthio)butylmalate  (cytosol)
   Genes: cax:CATYP_05990

4. 2-(3'-methylthio)pentylmalate hydroxymutase, EC 5.4.4.-
   2-(5'-Methylthio)pentylmalate ⇌ 3-(5'-Methylthio)pentylmalate  (cytosol)
   Genes: cax:CATYP_05990

5. 2-(3'-methylthio)hexylmalate hydroxymutase, EC 5.4.4.-
   2-(6'-Methylthio)hexylmalate ⇌ 3-(6'-Methylthio)hexylmalate  (cytosol)
   Genes: cax:CATYP_05990

6. 2-(3'-methylthio)propylmalate hydroxymutase, EC 5.4.4.-
   2-(3'-Methylthio)propylmalate ⇌ 3-(3'-Methylthio)propylmalate  (cytosol)
   Genes: cax:CATYP_05990

Subsystem: Glucosinolate biosynthesis